sesquiterpenoid phytoalexins biosynthesis in an organism or community that the file does not name
Subsystem of metaCycRxns (SysBioChalmers/RAVEN), a genome-scale metabolic model of an organism or community that the file does not name. It holds 9 reactions.

reaction | equation | compartment | EC | gene rule | PMID
trans,trans-farnesyl-diphosphate diphosphate-lyase (cyclizing, | Farnesyldiphosphate => Vetispiradiene + PPi | several | 4.2.3.21 | - | -
(-)-vetispiradiene monooxygenase | Vetispiradiene + O2 + Red-NADPH-Hemoprotein-Reductases => (2R,5S,10R)-6,10-dimethyl-2-(prop-1-en-2-yl)spiro[4.5]dec-6-en-8-ol + Flavin + H2O | several | - | - | 17715131
solavetivol monooxygenase | (2R,5S,10R)-6,10-dimethyl-2-(prop-1-en-2-yl)spiro[4.5]dec-6-en-8-ol + O2 + Red-NADPH-Hemoprotein-Reductases => Solavetivone + Flavin + 2 H2O | several | - | - | 17715131
RXN-12828 | Solavetivone + A(H2) + O2 => an oxidized electron carrier + 15-hydroxysolavetivone + H2O | several | - | - | -
RXN-4843 | 15-hydroxysolavetivone => 2-dehydrolubimin | several | - | - | -
RXN-4844 | 2-dehydrolubimin + A(H2) => an oxidized electron carrier + Lubimin | several | - | - | -
RXN-4845 | Lubimin + A(H2) + O2 => an oxidized electron carrier + 3-hydroxylubimin + H2O | several | - | - | -
RXN-4848 | 3-hydroxylubimin + A(H2) => an oxidized electron carrier + 3-hydroxy-15-dihydrolubimin | several | - | - | -
RXN-4846 | 3-hydroxylubimin => Rishitin | several | - | - | -